Phosphotransferase system (PTS) - Klebsiella sp. LTGPAF-6F
KEGG pathway kll02060
Organism: Klebsiella sp. LTGPAF-6F (Prokaryotes > Bacteria > Enterobacteria > Klebsiella)
Derived from the reference map by orthology, which does not show that the pathway is active here.
Class: Environmental Information Processing > Membrane transport

[Interactions and regulation (reference wiring, genes placed by orthology)]
  BJF97_21050 [ptsI] activates BJF97_21045 [ptsH]/BJF97_25685 [ptsH] by phosphorylation.
  BJF97_21045 [ptsH]/BJF97_25685 [ptsH] activates the complex of BJF97_21055 [crr] + BJF97_11625 [ptsG], BJF97_08720 [nagE], the complex of BJF97_16070 [malX] + BJF97_21055 [crr], BJF97_07755 [scrA], BJF97_07720 [bglF]/BJF97_19845 [bglF], the complex of BJF97_22845 [ascF] + BJF97_21055 [crr], the complex of BJF97_03655 [treB] + BJF97_21055 [crr], the complex of BJF97_28450 [murP] + BJF97_21055 [crr], the complex of BJF97_03645 [celB] group (BJF97_03645 [celB], BJF97_04505 [celB], BJF97_12545 [celB], BJF97_15250 [celB], BJF97_22950 [celB], BJF97_22960 [celB], BJF97_23950 [celB], BJF97_28495 [celB]) + BJF97_01295 [celA] group (BJF97_01295 [celA], BJF97_03635 [celA], BJF97_12540 [celA], BJF97_13275 [celA], BJF97_22955 [celA], BJF97_28490 [celA]) + BJF97_01290 [celC] group (BJF97_01290 [celC], BJF97_12550 [celC], BJF97_22965 [celC], BJF97_28500 [celC]), BJF97_17525 [cmtB]/BJF97_19075 [cmtB]/BJF97_27920 [mtlA], the complex of BJF97_10695 [manZ]/BJF97_17835 [manZ] + BJF97_10700 [manY]/BJF97_17830 [manY] + BJF97_00225 [manXa] group (BJF97_00225 [manXa], BJF97_07940 [manXa], BJF97_10690 [manX], BJF97_17825 [manX]), the complex of BJF97_01490 [sorM] + BJF97_01495 [sorA] + BJF97_01500 [sorB] + BJF97_01505 [sorF], the complex of srlE + BJF97_02880 [srlB]/BJF97_11750 [srlB]/BJF97_22780 [srlB] + srlA, the complex of BJF97_25700 [gatB]/BJF97_31550 [gatB] + BJF97_15205 [gatC]/BJF97_25705 [gatC]/BJF97_31545 [gatC] + BJF97_25695 [gatA]/BJF97_31555 [gatA], the complex of BJF97_00245 [ulaA] group (BJF97_00245 [ulaA], BJF97_03335 [ulaA], BJF97_10285 [ulaA], BJF97_15060 [ulaA], BJF97_20630 [ulaA]) + BJF97_00260 [ulaC] group (BJF97_00260 [ulaC], BJF97_03345 [ulaC], BJF97_10270 [ulaC], BJF97_15070 [ulaC], BJF97_20640 [ulaC]) + BJF97_00240 [ulaB] group (BJF97_00240 [ulaB], BJF97_03340 [ulaB], BJF97_10290 [ulaB], BJF97_15065 [ulaB], BJF97_20635 [ulaB]), the complex of BJF97_24610 [dgaB] + BJF97_24605 [dgaA] + BJF97_24620 [dgaD] + BJF97_24615 [dgaC] and the complex of BJF97_00205 [gfrD]/BJF97_04430 [gfrD]/BJF97_07925 [gfrD] + BJF97_00210 [gfrC]/BJF97_04425 [gfrC]/BJF97_07930 [gfrC] + BJF97_04420 [gfrB]/BJF97_07935 [gfrB] + BJF97_04415 [gfrA] by phosphorylation.
  The complex of BJF97_21055 [crr] + BJF97_11625 [ptsG] is linked to D-Glucose 6-phosphate (relation type not given).
  The complex of BJF97_10695 [manZ]/BJF97_17835 [manZ] + BJF97_10700 [manY]/BJF97_17830 [manY] + BJF97_00225 [manXa] group is linked to D-Mannose 6-phosphate (relation type not given).
  BJF97_08720 [nagE] is linked to N-Acetyl-D-glucosamine 6-phosphate (relation type not given).
  The complex of BJF97_16070 [malX] + BJF97_21055 [crr] is linked to Maltose 6'-phosphate/D-Glucose 6-phosphate (relation type not given).
  The complex of BJF97_00205 [gfrD]/BJF97_04430 [gfrD]/BJF97_07925 [gfrD] + BJF97_00210 [gfrC]/BJF97_04425 [gfrC]/BJF97_07930 [gfrC] + BJF97_04420 [gfrB]/BJF97_07935 [gfrB] + BJF97_04415 [gfrA] is linked to Fructoselysine 6-phosphate/Glucoselysine-6-phosphate (relation type not given).
  The complex of BJF97_01490 [sorM] + BJF97_01495 [sorA] + BJF97_01500 [sorB] + BJF97_01505 [sorF] is linked to Sorbose 1-phosphate (relation type not given).
  BJF97_07720 [bglF]/BJF97_19845 [bglF] is linked to Arbutin 6-phosphate/Salicin 6-phosphate (relation type not given).
  BJF97_07755 [scrA] is linked to Sucrose 6-phosphate (relation type not given).
  The complex of BJF97_22845 [ascF] + BJF97_21055 [crr] is linked to Arbutin 6-phosphate/Salicin 6-phosphate/6-Phospho-beta-D-glucosyl-(1,4)-D-glucose (relation type not given).
  The complex of BJF97_28450 [murP] + BJF97_21055 [crr] is linked to N-Acetylmuramic acid 6-phosphate (relation type not given).
  The complex of BJF97_03655 [treB] + BJF97_21055 [crr] is linked to alpha,alpha'-Trehalose 6-phosphate (relation type not given).
  The complex of BJF97_24610 [dgaB] + BJF97_24605 [dgaA] + BJF97_24620 [dgaD] + BJF97_24615 [dgaC] is linked to D-Glucosaminate-6-phosphate (relation type not given).
  The complex of BJF97_25700 [gatB]/BJF97_31550 [gatB] + BJF97_15205 [gatC]/BJF97_25705 [gatC]/BJF97_31545 [gatC] + BJF97_25695 [gatA]/BJF97_31555 [gatA] is linked to Galactitol 1-phosphate (relation type not given).
  The complex of srlE + BJF97_02880 [srlB]/BJF97_11750 [srlB]/BJF97_22780 [srlB] + srlA is linked to Sorbitol 6-phosphate (relation type not given).
  BJF97_17525 [cmtB]/BJF97_19075 [cmtB]/BJF97_27920 [mtlA] is linked to D-Mannitol 1-phosphate (relation type not given).
  The complex of BJF97_00245 [ulaA] group + BJF97_00260 [ulaC] group + BJF97_00240 [ulaB] group is linked to L-Ascorbate 6-phosphate (relation type not given).
  The complex of BJF97_03645 [celB] group + BJF97_01295 [celA] group + BJF97_01290 [celC] group is linked to N,N'-Diacetylchitobiose 6'-phosphate/6-Phospho-beta-D-glucosyl-(1,4)-D-glucose (relation type not given).
  BJF97_21050 [ptsI] activates BJF97_20000 [fruB]/BJF97_21045 [ptsH]/BJF97_25685 [ptsH] by phosphorylation.
  BJF97_20000 [fruB]/BJF97_21045 [ptsH]/BJF97_25685 [ptsH] activates BJF97_19990 [fruA] group (BJF97_19990 [fruA], BJF97_25680 [fruA], BJF97_28290 [fruA], BJF97_28295 [fruAb], BJF97_28300 [fruB]) by phosphorylation.
  D-Glucose is linked to the complex of BJF97_21055 [crr] + BJF97_11625 [ptsG] (relation type not given).
  D-Mannose is linked to the complex of BJF97_10695 [manZ]/BJF97_17835 [manZ] + BJF97_10700 [manY]/BJF97_17830 [manY] + BJF97_00225 [manXa] group (relation type not given).
  BJF97_19995 [fruK] is linked to beta-D-Fructose 1,6-bisphosphate (relation type not given).
  N-Acetyl-D-glucosamine is linked to BJF97_08720 [nagE] (relation type not given).
  Maltose/D-Glucose is linked to the complex of BJF97_16070 [malX] + BJF97_21055 [crr] (relation type not given).
  Sorbose is linked to the complex of BJF97_01490 [sorM] + BJF97_01495 [sorA] + BJF97_01500 [sorB] + BJF97_01505 [sorF] (relation type not given).
  Fructoselysine/Glucoselysine is linked to the complex of BJF97_00205 [gfrD]/BJF97_04430 [gfrD]/BJF97_07925 [gfrD] + BJF97_00210 [gfrC]/BJF97_04425 [gfrC]/BJF97_07930 [gfrC] + BJF97_04420 [gfrB]/BJF97_07935 [gfrB] + BJF97_04415 [gfrA] (relation type not given).
  BJF97_23890 [ptsP] activates BJF97_26020 [ptsO] by phosphorylation.
  BJF97_26020 [ptsO] activates BJF97_26010 [ptsN] by phosphorylation.
  Sucrose is linked to BJF97_07755 [scrA] (relation type not given).
  Arbutin/Salicin is linked to BJF97_07720 [bglF]/BJF97_19845 [bglF] (relation type not given).
  Arbutin/Salicin/Cellobiose is linked to the complex of BJF97_22845 [ascF] + BJF97_21055 [crr] (relation type not given).
  Nitrogen is linked to BJF97_26010 [ptsN] (relation type not given).
  alpha,alpha-Trehalose is linked to the complex of BJF97_03655 [treB] + BJF97_21055 [crr] (relation type not given).
  N-Acetylmuramate is linked to the complex of BJF97_28450 [murP] + BJF97_21055 [crr] (relation type not given).
  D-Sorbitol is linked to the complex of srlE + BJF97_02880 [srlB]/BJF97_11750 [srlB]/BJF97_22780 [srlB] + srlA (relation type not given).
  Galactitol is linked to the complex of BJF97_25700 [gatB]/BJF97_31550 [gatB] + BJF97_15205 [gatC]/BJF97_25705 [gatC]/BJF97_31545 [gatC] + BJF97_25695 [gatA]/BJF97_31555 [gatA] (relation type not given).
  2-Amino-2-deoxy-D-gluconate is linked to the complex of BJF97_24610 [dgaB] + BJF97_24605 [dgaA] + BJF97_24620 [dgaD] + BJF97_24615 [dgaC] (relation type not given).
  Mannitol is linked to BJF97_17525 [cmtB]/BJF97_19075 [cmtB]/BJF97_27920 [mtlA] (relation type not given).
  Ascorbate is linked to the complex of BJF97_00245 [ulaA] group + BJF97_00260 [ulaC] group + BJF97_00240 [ulaB] group (relation type not given).
  Cellobiose/Chitobiose is linked to the complex of BJF97_03645 [celB] group + BJF97_01295 [celA] group + BJF97_01290 [celC] group (relation type not given).

[Genes]
  BJF97_21050: phosphoenolpyruvate--protein phosphotransferase [K08483; EC 2.7.3.9]
  BJF97_21045: PTS sugar transporter [K02784]
  BJF97_25685: PTS fructose transporter subunit IIA [K02784]
  BJF97_21055: PTS glucose transporter subunit IIA [K02777; EC 2.7.1.-]
  BJF97_11625: PTS glucose transporter subunit IIBC [K02779; EC 2.7.1.199]
  BJF97_08720: PTS N-acetyl glucosamine transporter subunit IIABC [K02804; EC 2.7.1.193]
  BJF97_16070: PTS sugar transporter subunit IIBC [K02791; EC 2.7.1.199, 2.7.1.208]
  BJF97_07755: PTS sucrose transporter subunit IIBC [K02810; EC 2.7.1.211]
  BJF97_07720: PTS beta-glucoside transporter subunit EIIBCA [K02757; EC 2.7.1.-]
  BJF97_19845: PTS beta-glucoside transporter subunit IIABC [K02757; EC 2.7.1.-]
  BJF97_22845: PTS cellobiose/arbutin/salicin transporter subunit IIBC [K02753; EC 2.7.1.-]
  BJF97_28255: PTS glucose transporter subunit IIBC [K02750; EC 2.7.1.208, 2.7.1.-]
  BJF97_28650: PTS alpha-glucoside transporter subunit IICB [K02750; EC 2.7.1.208, 2.7.1.-]
  BJF97_03655: PTS trehalose transporter subunit IIBC [K02819; EC 2.7.1.201]
  BJF97_28450: PTS N-acetylmuramic acid transporter subunits IIBC [K11192; EC 2.7.1.192]
  BJF97_17525: PTS sugar transporter subunit IIA [K02798; EC 2.7.1.197]
  BJF97_19075: PTS sugar transporter subunit IIA [K02798; EC 2.7.1.197]
  BJF97_27920: PTS mannitol transporter subunit IICBA [K02800; EC 2.7.1.197]
  BJF97_01290: PTS lactose transporter subunit IIA [K02759; EC 2.7.1.196, 2.7.1.205]
  BJF97_12550: PTS N N'-diacetylchitobiose transporter subunit IIA [K02759; EC 2.7.1.196, 2.7.1.205]
  BJF97_22965: molecular chaperone TorD [K02759; EC 2.7.1.196, 2.7.1.205]
  BJF97_28500: molecular chaperone TorD [K02759; EC 2.7.1.196, 2.7.1.205]
  BJF97_01295: PTS sugar transporter subunit IIB [K02760; EC 2.7.1.196, 2.7.1.205]
  BJF97_03635: PTS sugar transporter subunit IIB [K02760; EC 2.7.1.196, 2.7.1.205]
  BJF97_12540: PTS sugar transporter subunit IIB [K02760; EC 2.7.1.196, 2.7.1.205]
  BJF97_13275: PTS cellobiose transporter subunit IIB [K02760; EC 2.7.1.196, 2.7.1.205]
  BJF97_22955: PTS sugar transporter subunit IIB [K02760; EC 2.7.1.196, 2.7.1.205]
  BJF97_28490: PTS sugar transporter subunit IIB [K02760; EC 2.7.1.196, 2.7.1.205]
  BJF97_03645: PTS system, cellobiose-specific IIC component [K02761]
  BJF97_04505: PTS cellobiose transporter subunit IIC [K02761]
  BJF97_12545: PTS N,N'-diacetylchitobiose transporter subunit IIC [K02761]
  BJF97_15250: PTS system, cellobiose-specific IIC component [K02761]
  BJF97_22950: PTS cellobiose transporter subunit IIC [K02761]
  BJF97_22960: PTS cellobiose transporter subunit IIC [K02761]
  BJF97_23950: PTS lactose transporter subunit IIC [K02761]
  BJF97_28495: PTS cellobiose transporter subunit IIC [K02761]
  BJF97_00225: PTS fructose transporter subunit IIA [K02793; EC 2.7.1.191]
  BJF97_07940: PTS mannose transporter subunit IIAB [K02793; EC 2.7.1.191]
  BJF97_10690: PTS sugar transporter subunit IIC [K02794; EC 2.7.1.191]
  BJF97_17825: PTS mannose transporter subunit IIAB [K02794; EC 2.7.1.191]
  BJF97_10700: PTS sorbose transporter subunit IIC [K02795]
  BJF97_17830: PTS mannose/fructose/sorbose transporter subunit IIC [K02795]
  BJF97_10695: PTS fructose transporter subunit IID [K02796]
  BJF97_17835: PTS mannose transporter subunit IID [K02796]
  BJF97_04415: PTS sugar transporter [K19506; EC 2.7.1.-]
  BJF97_04420: PTS sugar transporter [K19507; EC 2.7.1.-]
  BJF97_07935: PTS mannose transporter subunit IIAB [K19507; EC 2.7.1.-]
  BJF97_00210: PTS sugar transporter [K19508]
  BJF97_04425: PTS sugar transporter [K19508]
  BJF97_07930: PTS mannose transporter subunit IICD [K19508]
  BJF97_00205: PTS mannose transporter subunit IID [K19509]
  BJF97_04430: PTS mannose transporter subunit IID [K19509]
  BJF97_07925: PTS mannose transporter subunit IID [K19509]
  BJF97_01505: PTS sorbose transporter subunit IIA [K02812; EC 2.7.1.206]
  BJF97_01500: PTS fructose transporter subunit IIB [K02813; EC 2.7.1.206]
  BJF97_01495: PTS mannose/fructose/sorbose transporter subunit IIC [K02814]
  BJF97_01490: PTS mannose transporter subunit IID [K02815]
  BJF97_24605: PTS fructose transporter subunit IIA [K17464; EC 2.7.1.203]
  BJF97_24610: PTS sugar transporter [K17465; EC 2.7.1.203]
  BJF97_24615: PTS sorbose transporter subunit IIC [K17466]
  BJF97_24620: PTS fructose transporter subunit IID [K17467]
  BJF97_02880: PTS glucitol/sorbitol transporter subunit IIA [K02781; EC 2.7.1.198]
  BJF97_11750: PTS fructose transporter subunit IIA [K02781; EC 2.7.1.198]
  BJF97_22780: PTS glucitol/sorbitol transporter subunit IIA [K02781; EC 2.7.1.198]
  srlE (BJF97_02875): PTS glucitol/sorbitol transporter subunit IIB [K02782; EC 2.7.1.198]
  srlE (BJF97_22775): PTS glucitol/sorbitol transporter subunit IIB [K02782; EC 2.7.1.198]
  srlA (BJF97_02870): PTS glucitol/sorbitol transporter subunit IIC [K02783]
  srlA (BJF97_22770): PTS glucitol/sorbitol transporter subunit IIC [K02783]
  BJF97_25695: PTS galactitol transporter subunit IIA [K02773; EC 2.7.1.200]
  BJF97_31555: transcriptional regulator [K02773; EC 2.7.1.200]
  BJF97_25700: PTS galactitol transporter subunit IIB [K02774; EC 2.7.1.200]
  BJF97_31550: PTS galactitol transporter subunit IIB [K02774; EC 2.7.1.200]
  BJF97_15205: PTS galactitol transporter subunit IIC [K02775]
  BJF97_25705: PTS galactitol transporter subunit IIC [K02775]
  BJF97_31545: PTS galactitol transporter subunit IIC [K02775]
  BJF97_00260: PTS fructose transporter subunit IIA [K02821; EC 2.7.1.194]
  BJF97_03345: PTS ascorbate-specific transporter subunit IIA [K02821; EC 2.7.1.194]
  BJF97_10270: PTS sugar transporter subunit IIA [K02821; EC 2.7.1.194]
  BJF97_15070: PTS sugar transporter subunit IIA [K02821; EC 2.7.1.194]
  BJF97_20640: PTS ascorbate transporter subunit IIA [K02821; EC 2.7.1.194]
  BJF97_00240: PTS lactose transporter subunit IIB [K02822; EC 2.7.1.194]
  BJF97_03340: PTS L-ascorbate transporter subunit IIB [K02822; EC 2.7.1.194]
  BJF97_10290: PTS ascorbate transporter subunit IIB [K02822; EC 2.7.1.194]
  BJF97_15065: PTS ascorbate transporter subunit IIB [K02822; EC 2.7.1.194]
  BJF97_20635: PTS mannitol transporter subunit IIB [K02822; EC 2.7.1.194]
  BJF97_00245: PTS ascorbate transporter subunit IIC [K03475]
  BJF97_03335: PTS ascorbate transporter subunit IIC [K03475]
  BJF97_10285: PTS ascorbate transporter subunit IIC [K03475]
  BJF97_15060: PTS ascorbate transporter subunit IIC [K03475]
  BJF97_20630: PTS ascorbate transporter subunit IIC [K03475]
  BJF97_20000: bifunctional PTS fructose transporter subunit IIA/HPr protein [K11183; EC 2.7.1.202]
  BJF97_19990: PTS fructose transporter subunit IIBC [K02770; EC 2.7.1.202]
  BJF97_25680: PTS fructose transporter subunit IIC [K02770; EC 2.7.1.202]
  BJF97_28290: PTS fructose transporter subunit IIC [K02770; EC 2.7.1.202]
  BJF97_28295: PTS fructose transporter subunit IIB [K02769; EC 2.7.1.202]
  BJF97_28300: PTS fructose transporter subunit IIA [K02768; EC 2.7.1.202]
  BJF97_19995: 1-phosphofructokinase [K00882; EC 2.7.1.56]
  BJF97_23890: phosphoenolpyruvate--protein phosphotransferase PtsP [K08484; EC 2.7.3.9]
  BJF97_26020: phosphohistidinoprotein-hexose phosphotransferase [K08485]
  BJF97_26010: PTS IIA-like nitrogen regulatory protein PtsN [K02806; EC 2.7.1.-]
